1316413.3 (emmamglass/Bacterial_Pathogens_GENRE_Database): genome-scale metabolic model of Streptococcus salivarius
File 1316413.3.sbml in the GitHub repository emmamglass/Bacterial_Pathogens_GENRE_Database.

The model has 1043 reactions, 1099 metabolites and 836 genes. Metabolites by compartment: cytosol 1061, extracellular 38.
The model file names no subsystems; reactions are grouped by the subsystem or pathway that their identifiers have in BiGG, VMH, KEGG or MetaCyc, so a group may be only a fragment of its pathway.

Subsystems (reactions, genes):
- Reactions with no subsystem: 131, 157
- Purine metabolism: 78, 96
- Pyrimidine metabolism: 69, 78
- Exchange and demand reactions: 39, 0
- Fatty acid biosynthesis: 38, 14
- Transport: 34, 0
- Glycolysis / Gluconeogenesis: 27, 50
- Cysteine and methionine metabolism: 27, 27
- Starch and sucrose metabolism: 21, 42
- Metabolism of xenobiotics by cytochrome P450: 21, 7
- Aminoacyl-tRNA biosynthesis: 20, 32
- Phenylalanine, tyrosine and tryptophan biosynthesis: 19, 32
- Arginine and proline metabolism: 19, 24
- Folate biosynthesis: 17, 14
- Nicotinate and nicotinamide metabolism: 17, 21
- Valine, leucine and isoleucine biosynthesis: 17, 13
- Glycine, serine and threonine metabolism: 16, 25
- Alanine, aspartate and glutamate metabolism: 16, 23
- Valine, leucine and isoleucine degradation: 15, 4
- Phenylalanine metabolism: 14, 19
- Galactose metabolism: 14, 14
- Porphyrin and chlorophyll metabolism: 14, 21
- One carbon pool by folate: 14, 11
- Amino sugar and nucleotide sugar metabolism: 13, 15
- Vitamin B6 metabolism: 13, 9
- Pantothenate and CoA biosynthesis: 12, 16
- Pentose phosphate pathway: 12, 19
- Lysine biosynthesis: 11, 15
- Terpenoid backbone biosynthesis: 11, 10
- Peptidoglycan biosynthesis: 11, 20
- Histidine metabolism: 11, 13
- Fructose and mannose metabolism: 10, 19
- Drug metabolism - other enzymes: 9, 12
- Glycerophospholipid metabolism: 9, 7
- Selenocompound metabolism: 8, 26
- Pyruvate metabolism: 8, 17
- Ubiquinone and other terpenoid-quinone biosynthesis: 8, 9
- Limonene and pinene degradation: 8, 2
- Citrate cycle (TCA cycle): 7, 6
- Glycerolipid metabolism: 7, 11
- Fatty acid elongation: 7, 1
- Fatty Acid Degradation: 6, 7
- Butanoate metabolism: 6, 5
- Tryptophan metabolism: 6, 7
- Aminobenzoate degradation: 6, 9
- Streptomycin biosynthesis: 6, 9
- Glucosinolate biosynthesis: 6, 1
- Riboflavin metabolism: 5, 14
- Glutathione metabolism: 5, 7
- Inositol phosphate metabolism: 5, 2
- Methane metabolism: 5, 5
- Drug metabolism - cytochrome P450: 4, 6
- Nitrogen metabolism: 4, 8
- Benzoate degradation: 4, 6
- Propanoate metabolism: 4, 7
- D-Alanine metabolism: 3, 4
- Sphingolipid metabolism: 3, 3
- Retinol metabolism: 3, 5
- Glyoxylate and dicarboxylate metabolism: 3, 6
- Pentose and glucuronate interconversions: 3, 3
- Thiamine metabolism: 3, 3
- Xylene degradation: 3, 3
- Nitrotoluene degradation: 3, 1
- D-Glutamine and D-glutamate metabolism: 3, 5
- fatty acid beta-oxidation II (peroxisome): 3, 1
- Naphthalene degradation: 2, 5
- Cyanoamino acid metabolism: 2, 1
- Phenylpropanoid biosynthesis: 2, 2
- Styrene degradation: 2, 6
- Biotin metabolism: 2, 3
- Lipopolysaccharide biosynthesis: 2, 2
- Sulfur metabolism: 2, 3
- molybdenum cofactor biosynthesis: 2, 4
- Chlorocyclohexane and chlorobenzene degradation: 2, 4
- Butirosin and neomycin biosynthesis: 2, 4
- beta-Alanine metabolism: 2, 2
- Taurine and hypotaurine metabolism: 2, 3
- Lipoic acid metabolism: 2, 2
- Carbon fixation in photosynthetic organisms: 2, 3
- peptidoglycan biosynthesis II (staphylococci): 2, 0
- muropeptide degradation: 2, 0
- Chloroalkane and chloroalkene degradation: 1, 5
- Tyrosine metabolism: 1, 5
- lactose degradation II: 1, 1
- cyanate degradation: 1, 3
- glycerol degradation V: 1, 4
- pyruvate fermentation to acetate and lactate I: 1, 9
- Glycosphingolipid biosynthesis - ganglio series: 1, 1
- Biosynthesis of unsaturated fatty acids: 1, 2
- trehalose degradation I (low osmolarity): 1, 1
- N-Glycan biosynthesis: 1, 4
- unsaturated, even numbered fatty acid beta-oxidation: 1, 1
- Penicillin and cephalosporin biosynthesis: 1, 3
- Synthesis and degradation of ketone bodies: 1, 1
- enterobacterial common antigen biosynthesis: 1, 1
- Polyketide sugar unit biosynthesis: 1, 1
- Puromycin biosynthesis: 1, 1
- Phosphonate and phosphinate metabolism: 1, 1
- superpathway of cytosolic glycolysis (plants), pyruvate dehydrogenase and TCA cycle: 1, 2
- Zeatin biosynthesis: 1, 1
- superpathway of seleno-compound metabolism: 1, 1
- Steroid hormone biosynthesis: 1, 1
- Caprolactam degradation: 1, 1
- Biosynthesis of ansamycins: 1, 2
- Steroid biosynthesis: 1, 0
- oleate biosynthesis III (cyanobacteria): 1, 0
- L-lysine biosynthesis I: 1, 0
- superpathway of coenzyme A biosynthesis III (mammals): 1, 0
- hydrogen sulfide biosynthesis II (mammalian): 1, 0
- poly(ribitol phosphate) wall teichoic acid biosynthesis I (B. subtilis): 1, 0
- lovastatin biosynthesis: 1, 0
- superpathway of fatty acid biosynthesis II (plant): 1, 0
- iron reduction and absorption: 1, 0
- hydrogen production I: 1, 0
- nitrogen fixation II (flavodoxin): 1, 0
- archaetidylserine and archaetidylethanolamine biosynthesis: 1, 0
- capsaicin biosynthesis: 1, 0
- nitrite-dependent anaerobic methane oxidation: 1, 0

Biomass reaction Biomass Reaction: 0.4 Protein biosynthesis + 0.15 RNA transcription + 0.05 DNA replication + 0.05 Lipid + 0.2 Cell Wall polymer + 0.2 Cofactor Pool + 20 H2O + 20 ATP => Biomass + 20 ADP + 20 Phosphate